One subsystem of Pinchuck2010 - Genome-scale metabolic network of Shewanella oneidensis (iSO783) (Unsaif/metabolic_modelling_advancements), a genome-scale metabolic model of Shewanella oneidensis MR-1: 6 reactions and 6 genes.
The model file names no subsystems; reactions are grouped by the subsystem or pathway that their identifiers have in BiGG, VMH, KEGG or MetaCyc, so a group may be only a fragment of its pathway.

1. Glycine C-acetyltransferase, EC 2.3.1.29, 2.3.1.37
   accoa + gly <-> 2aobut + coa  (cytosol)
   Genes: SO4674

2. Phosphoglycerate dehydrogenase, EC 1.1.1.95
   3pg + nad -> 3php + h + nadh  (cytosol)
   Genes: SO0862

3. Phosphoserine transaminase, EC 2.6.1.52
   3php + glu-L -> akg + pser-L  (cytosol)
   Genes: SO2410

4. Phosphoserine phosphatase (L-serine), EC 3.1.3.3
   h2o + pser-L -> pi + ser-L  (cytosol)
   Genes: SO1223

5. L-serine deaminase, EC 4.3.1.15, 4.3.1.17, 4.3.1.19
   ser-L -> nh4 + pyr  (cytosol)
   Genes: SO2248

6. L-threonine dehydrogenase, EC 1.1.1.103
   nad + thr-L -> 2aobut + h + nadh  (cytosol)
   Genes: SO4673

Subsystem: Glycine and Serine Metabolism